AGORA 1.03 Spirosoma linguale DSM 74: Inositol phosphate metabolism
Organism: Spirosoma linguale DSM 74
6 reactions and 17 genes.

reaction | equation | compartment | EC | gene rule | PMID
MI1PP: Myo-Inositol 1-Phosphatase | H2O + 1D-myo-inositol 1-phosphate(2-) => myo-inositol + phosphate | cytosol | 3.1.3.25 | g.1845.peg.1316 or g.1845.peg.3568 | -
INOSTO: Inositol Oxygenase | myo-inositol + O2 => D-glucuronate + H2O + H+ | cytosol | 1.13.99.1 | g.1845.peg.4151 | -
INS2D: inositol 2 dehydrogenase | myo-inositol + NAD+ => 2-Inosose + H+ + NADH | cytosol | 1.1.1.18 | g.1845.peg.3847 or g.1845.peg.2377 or g.1845.peg.5652 or g.1845.peg.2168 or g.1845.peg.5418 or g.1845.peg.6529 or g.1845.peg.3321 or g.1845.peg.6393 or g.1845.peg.2648 or g.1845.peg.5120 or g.1845.peg.5833 or g.1845.peg.4983 | -
2INSD: 2-Inosose dehydratase | 2-Inosose => D-2,3-Diketo 4-deoxy-epi-inositol + H2O | cytosol | 4.2.1.44 | g.1845.peg.3183 or g.1845.peg.376 | -
MI3PP: Myo-Inositol 3-Phosphatase | H2O + 1D-myo-inositol 3-phosphate(2-) => myo-inositol + phosphate | cytosol | 3.1.3.25 | g.1845.peg.1316 or g.1845.peg.3568 | -
MI4PP: Myo-Inositol 4-Phosphatase | H2O + 1D-myo-inositol 4-phosphate(2-) => myo-inositol + phosphate | cytosol | 3.1.3.25 | g.1845.peg.3568 or g.1845.peg.1316 | -

Genes: g.1845.peg.3183, g.1845.peg.376, g.1845.peg.4151, g.1845.peg.3847, g.1845.peg.2377, g.1845.peg.5652, g.1845.peg.2168, g.1845.peg.5418, g.1845.peg.6529, g.1845.peg.3321, g.1845.peg.6393, g.1845.peg.2648, g.1845.peg.5120, g.1845.peg.5833, g.1845.peg.4983, g.1845.peg.1316, g.1845.peg.3568